4-hydroxy-2(1H)-quinolone biosynthesis in an organism or community that the file does not name
Subsystem of Fischerella-sp-NIES-3754 (paromita98/RECONSTRUCTION-OF-GENOME-SCALE-METABOLIC-MODEL), a genome-scale metabolic model of an organism or community that the file does not name. It holds 4 reactions and 3 genes.

- NH3 + Chorismate -> H2O + H+ + Pyruvate + Anthranilate in the cytosol. chorismate pyruvate-lyase (amino-accepting; anthranilate-forming) (EC 4.1.3.27), encoded by NZ_AP017305_1_3821251_3820676 and (NZ_AP017305_1_3928610_3927399 or NZ_AP017305_1_4383662_4382220).
- ATP + CoA + Anthranilate -> PPi + AMP + Anthranilyl-CoA in the cytosol. Anthranilate:CoA ligase (AMP-forming) (EC 6.2.1.32), no gene assigned.
- L-Glutamine + Chorismate -> H+ + Pyruvate + L-Glutamate + Anthranilate in the cytosol. Chorismate pyruvate-lyase (amino-accepting) (EC 4.1.3.27), encoded by NZ_AP017305_1_3821251_3820676 and (NZ_AP017305_1_3928610_3927399 or NZ_AP017305_1_4383662_4382220).
- ATP + CoA + N-Methylanthranilate -> PPi + AMP + N-Methylanthraniloyl-CoA in the cytosol. N-Methylanthranilate:CoA ligase (AMP-forming) (EC 6.2.1.32), no gene assigned.